One subsystem of KBase model GCF_000027165.1, a genome-scale metabolic model of Streptococcus mitis B6: 19 reactions and 18 genes.
The model file names no subsystems; reactions are grouped by the subsystem or pathway that their identifiers have in BiGG, VMH, KEGG or MetaCyc, so a group may be only a fragment of its pathway.

reaction | equation | compartment | EC | gene rule | PMID
ATP:shikimate 3-phosphotransferase | ATP + Shikimate ⇌ ADP + H+ + 3-phosphoshikimate | cytosol | 2.7.1.71 | smi_0764 | -
Phosphoenolpyruvate:3-phosphoshikimate 5-O-(1-carboxyvinyl)-transferase | Phosphoenolpyruvate + 3-phosphoshikimate ⇌ Phosphate + 5-O--1-Carboxyvinyl-3-phosphoshikimate | cytosol | 2.5.1.19 | smi_0763 | -
5-O-(1-Carboxyvinyl)-3-phosphoshikimate phosphate-lyase (chorismate-forming) | 5-O--1-Carboxyvinyl-3-phosphoshikimate → Phosphate + Chorismate | cytosol | 4.2.3.5 | smi_0758 | -
Chorismate pyruvate-lyase (amino-accepting) | L-Glutamine + Chorismate → Pyruvate + L-Glutamate + H+ + Anthranilate | cytosol | 4.1.3.27 | smi_0542 and smi_0541 | -
N-(5-Phospho-D-ribosyl)anthranilate:pyrophosphate phosphoribosyl-transferase | Anthranilate + PRPP → PPi + H+ + N-5-phosphoribosyl-anthranilate | cytosol | 2.4.2.18 | smi_0543 | -
N-(5-Phospho-beta-D-ribosyl)anthranilate ketol-isomerase | N-5-phosphoribosyl-anthranilate ⇌ 1-(2-carboxyphenylamino)-1-deoxyribulose 5-phosphate | cytosol | 5.3.1.24 | smi_0545 | -
1-(2-Carboxyphenylamino)-1-deoxy-D-ribulose-5-phosphate carboxy-lyase(cyclizing) | H+ + 1-(2-carboxyphenylamino)-1-deoxyribulose 5-phosphate → H2O + CO2 + Indoleglycerol phosphate | cytosol | 4.1.1.48 | smi_0544 | -
(1S,2R)-1-C-(indol-3-yl)glycerol 3-phosphate D-glyceraldehyde-3-phosphate-lyase | Indoleglycerol phosphate ⇌ Glyceraldehyde3-phosphate + indol | cytosol | 4.1.2.8, 4.2.1.20 | smi_0546 and smi_0547 | -
L-serine hydro-lyase (adding indole; L-tryptophan-forming) | L-Serine + indol → H2O + L-Tryptophan | cytosol | 4.2.1.122, 4.2.1.20 | smi_0547 and smi_0546 | -
chorismate pyruvate-lyase (amino-accepting; anthranilate-forming) | NH3 + Chorismate → H2O + Pyruvate + H+ + Anthranilate | cytosol | 4.1.3.27 | smi_0542 and smi_0541 | -
Chorismate pyruvatemutase | Chorismate → Prephenate | cytosol | 5.4.99.5 | - | -
Prephenate:NAD+ oxidoreductase(decarboxylating) | NAD + Prephenate → NADH + CO2 + p-hydroxyphenylpyruvate | cytosol | 1.3.1.12 | smi_0759 | -
Prephenate:NADP+ oxidoreductase(decarboxylating) | NADP + Prephenate → NADPH + CO2 + p-hydroxyphenylpyruvate | cytosol | 1.3.1.13 | smi_0759 | -
prephenate hydro-lyase (decarboxylating; phenylpyruvate-forming) | H+ + Prephenate → H2O + CO2 + Phenylpyruvate | cytosol | 4.2.1.51, 4.2.1.91 | smi_0765 | -
L-arogenate:2-oxoglutarate aminotransferase | Oxaloacetate + Pretyrosine ⇌ L-Aspartate + Prephenate | cytosol | 2.6.1.57, 2.6.1.78 | smi_0051 | -
Shikimate:NADP+ 3-oxidoreductase | NADP + Shikimate ⇌ NADPH + H+ + 3-Dehydroshikimate | cytosol | 1.1.1.25, 1.1.1.282 | smi_0756 | -
Phosphoenolpyruvate:D-erythrose-4-phosphate C-(1-carboxyvinyl)transferase (phosphate hydrolysing, 2-carboxy-2-oxoethyl-forming) | H2O + Phosphoenolpyruvate + D-Erythrose4-phosphate → Phosphate + DAHP | cytosol | 2.5.1.54, 4.1.2.15 | smi_0590 and smi_0591 | -
2-Dehydro-3-deoxy-D-arabino-heptonate 7-phosphate phosphate-lyase (cyclyzing) | DAHP → Phosphate + 5-Dehydroquinate | cytosol | 4.2.3.4 | smi_0757 | -
3-Dehydroquinate hydro-lyase | 5-Dehydroquinate → H2O + 3-Dehydroshikimate | cytosol | 4.2.1.10 | smi_0755 | -

Genes: smi_0546, smi_0547, smi_0764, smi_0759, smi_0757, smi_0542, smi_0541, smi_0756, smi_0765, smi_0758, smi_0051, smi_0545, smi_0543, smi_0763, smi_0755, smi_0590, smi_0591, smi_0544

Subsystem: Phenylalanine, tyrosine and tryptophan biosynthesis